One subsystem of AGORA2 Enterococcus faecium EnGen0318, a genome-scale metabolic model of Enterococcus faecium EnGen0318, version 2.01: 5 reactions and 12 genes.

1. Beta-Carotene Dioxygenase, EC 1.13.11.63, 1.14.99.36
   beta-carotene + O2 => 2 All-trans-Retinal  (cytosol)
   Genes: WP_002297950.1

2. Retinol Dehydrogenase (All-Trans), EC 1.1.1.1, 1.1.1.105
   NAD+ + All-trans-Retinol <=> H+ + NADH + All-trans-Retinal  (cytosol)
   Genes: WP_002303106.1 or UKI_RS09185 or WP_002287572.1 or E6A31_RS00955 or E6A31_RS07065 or UKI_RS13395 or E6A31_RS13330 or E6A31_RS02965

3. Retinol Isomerase (11-Cis), EC 5.2.1.7
   All-trans-Retinol <=> 11-cis-retinol  (cytosol)
   Genes: tpiA

4. Long-Chain-Alcohol O-Fatty-Acyltransferase, EC 2.3.1.75, 2.3.1.76, 2.3.1.135
   Palmitoyl-CoA (n-C16:0CoA) + 11-cis-retinol <=> 11-Cis-Retinyl-Palmitate + CoA  (cytosol)
   Genes: pta or UKI_RS10595

5. Acyl-CoA:retinol O-acyltransferase
   Acyl coenzyme A + All-trans-Retinol <=> Retinyl Ester + CoA + H+  (cytosol)
   Genes: pta or UKI_RS10595

Genes: WP_002297950.1, pta, UKI_RS10595, WP_002303106.1, UKI_RS09185, WP_002287572.1, E6A31_RS00955, E6A31_RS07065, UKI_RS13395, E6A31_RS13330, E6A31_RS02965, tpiA

Subsystem: Vitamin A metabolism